(-)-dehydrodiconiferyl alcohol degradation in an organism or community that the file does not name
Subsystem of GCA_003315195.1 (dienerlab/2026_strain_course), a genome-scale metabolic model of an organism or community that the file does not name. It holds 5 reactions and 3 genes.

1. Benzaldehyde:NAD+ oxidoreductase, EC 1.2.1.29
   H2O + NAD + Benzaldehyde ⇌ 2 H+ + NADH + Benzoate  (cytosol)
   Genes: QNRV01000001_1_62 or QNRV01000014_1_13 or QNRV01000023_1_28
   KEGG R01419, R01486; MetaNetX MNXR96365

2. Gentisate aldehyde:NAD+ oxidoreductase, EC 1.2.1.29
   H2O + NAD + Gentisate aldehyde ⇌ 2 H+ + NADH + Gentisate  (cytosol)
   Genes: QNRV01000001_1_62 or QNRV01000014_1_13 or QNRV01000023_1_28
   KEGG R02655; MetaNetX MNXR105348

3. 4-Hydroxyphenylacetaldehyde:NAD+ oxidoreductase, EC 1.2.1.29
   H2O + NAD + 4-Hydroxyphenylacetaldehyde ⇌ 2 H+ + NADH + 4-Hydroxyphenylacetate  (cytosol)
   Genes: QNRV01000001_1_62 or QNRV01000014_1_13 or QNRV01000023_1_28
   MetaNetX MNXR95004

4. 3,4-Dihydroxyphenylacetaldehyde:NAD+ oxidoreductase, EC 1.2.1.3
   H2O + NAD + Protocatechuatealdehyde ⇌ 2 H+ + NADH + Homoprotocatechuate  (cytosol)
   Genes: QNRV01000001_1_62 or QNRV01000014_1_13 or QNRV01000023_1_28
   KEGG R03300; MetaNetX MNXR94831

5. p-cumic aldehyde:NAD+ oxidoreductase, EC 1.2.1.29
   H2O + NAD + Cuminaldehyde ⇌ 2 H+ + NADH + p-Cumate  (cytosol)
   Genes: QNRV01000001_1_62 or QNRV01000014_1_13 or QNRV01000023_1_28
   KEGG R05235; MetaNetX MNXR109411

Genes: QNRV01000001_1_62, QNRV01000014_1_13, QNRV01000023_1_28